iYL1228 strain model KP12773: Fatty Acid  Biosynthesis
Organism: Klebsiella pneumoniae strain KP12773
15 reactions and 3 genes.

1. 1,2 diacylglycerol transport via flipping (periplasm to cytoplasm, n-C12:0) (12DGR120tipp)
   1,2-Diacyl-sn-glycerol (didodecanoyl, n-C12:0) [periplasm] -> 1,2-Diacyl-sn-glycerol (didodecanoyl, n-C12:0) [cytosol]

2. 1,2 diacylglycerol transport via flipping (periplasm to cytoplasm, n-C14:0) (12DGR140tipp)
   1,2-Diacyl-sn-glycerol (ditetradecanoyl, n-C14:0) [periplasm] -> 1,2-Diacyl-sn-glycerol (ditetradecanoyl, n-C14:0) [cytosol]

3. 1,2 diacylglycerol transport via flipping (periplasm to cytoplasm, n-C14:1) (12DGR141tipp)
   1,2-Diacyl-sn-glycerol (ditetradec-7-enoyl, n-C14:1) [periplasm] -> 1,2-Diacyl-sn-glycerol (ditetradec-7-enoyl, n-C14:1) [cytosol]

4. 1,2 diacylglycerol transport via flipping (periplasm to cytoplasm, n-C16:0) (12DGR160tipp)
   1,2-Diacyl-sn-glycerol (dihexadecanoyl, n-C16:0) [periplasm] -> 1,2-Diacyl-sn-glycerol (dihexadecanoyl, n-C16:0) [cytosol]

5. 1,2 diacylglycerol transport via flipping (periplasm to cytoplasm, n-C16:1) (12DGR161tipp)
   1,2-Diacyl-sn-glycerol (dihexadec-9-enoyl, n-C16:1) [periplasm] -> 1,2-Diacyl-sn-glycerol (dihexadec-9-enoyl, n-C16:1) [cytosol]

6. 1,2 diacylglycerol transport via flipping (periplasm to cytoplasm, n-C18:0) (12DGR180tipp)
   1,2-Diacyl-sn-glycerol (dioctadecanoyl, n-C18:0) [periplasm] -> 1,2-Diacyl-sn-glycerol (dioctadecanoyl, n-C18:0) [cytosol]

7. 1,2 diacylglycerol transport via flipping (periplasm to cytoplasm, n-C18:1) (12DGR181tipp)
   1,2-Diacyl-sn-glycerol (dioctadec-11-enoyl, n-C18:1) [periplasm] -> 1,2-Diacyl-sn-glycerol (dioctadec-11-enoyl, n-C18:1) [cytosol]

8. Acetyl-CoA C-acetyltransferase (ACACT1r), EC 2.3.1.9
   2 Acetyl-CoA <-> Acetoacetyl-CoA + CoA  (cytosol)
   Genes: yqeF [KPN_03268] or KPN_01540 or KPN_02055

9. Cardiolipin hydrolase (periplasm, n-C12:0) (CLPNH120pp)
   Cardiolipin (tetradodecanoyl, n-C12:0) + H2O -> H+ + 1,2-didodecanoyl-sn-glycerol 3-phosphate + Phosphatidylglycerol (didodecanoyl, n-C12:0)  (periplasm)

10. Cardiolipin hydrolase (periplasm, n-C14:0) (CLPNH140pp)
   Cardiolipin (tetratetradecanoyl, n-C14:0) + H2O -> H+ + 1,2-ditetradecanoyl-sn-glycerol 3-phosphate + Phosphatidylglycerol (ditetradecanoyl, n-C14:0)  (periplasm)

11. Cardiolipin hydrolase (periplasm, n-C14:1) (CLPNH141pp)
   Cardiolipin (tetratetradec-7-enoyl, n-C14:1) + H2O -> H+ + 1,2-ditetradec-7-enoyl-sn-glycerol 3-phosphate + Phosphatidylglycerol (ditetradec-7-enoyl, n-C14:1)  (periplasm)

12. Cardiolipin hydrolase (periplasm, n-C16:0) (CLPNH160pp)
   Cardiolipin (tetrahexadecanoyl, n-C16:0) + H2O -> H+ + 1,2-dihexadecanoyl-sn-glycerol 3-phosphate + Phosphatidylglycerol (dihexadecanoyl, n-C16:0)  (periplasm)

13. Cardiolipin hydrolase (periplasm, n-C16:1) (CLPNH161pp)
   Cardiolipin (tetrahexadec-9-enoyl, n-C16:1) + H2O -> H+ + 1,2-dihexadec-9-enoyl-sn-glycerol 3-phosphate + Phosphatidylglycerol (dihexadec-9-enoyl, n-C16:1)  (periplasm)

14. Cardiolipin hydrolase (periplasm, n-C18:0) (CLPNH180pp)
   Cardiolipin (tetraoctadecanoyl, n-C18:0) + H2O -> H+ + 1,2-dioctadecanoyl-sn-glycerol 3-phosphate + Phosphatidylglycerol (dioctadecanoyl, n-C18:0)  (periplasm)

15. Cardiolipin hydrolase (periplasm, n-C18:1) (CLPNH181pp)
   Cardiolipin (tetraoctadec-11-enoyl, n-C18:1) + H2O -> H+ + 1,2-dioctadec-11-enoyl-sn-glycerol 3-phosphate + Phosphatidylglycerol (dioctadec-11-enoyl, n-C18:1)  (periplasm)

Genes: yqeF, KPN_01540, KPN_02055